One subsystem of mutant_rpe (IdunBurgos/SteadierCom-Case-Studies), a genome-scale metabolic model of an organism or community that the file does not name: 72 reactions and 59 genes.
The model file names no subsystems; reactions are grouped by the subsystem or pathway that their identifiers have in BiGG, VMH, KEGG or MetaCyc, so a group may be only a fragment of its pathway.

reaction | equation | compartment | EC | gene rule | PMID
Sedoheptulose 7-phosphate isomerase | Sedoheptulose 7-phosphate -> D-Glycero-D-manno-heptose 7-phosphate | cytosol | 5.3.1.28 | gmhA | -
D-glycero-D-manno-heptose 7-phosphate kinase | ATP + D-Glycero-D-manno-heptose 7-phosphate -> ADP + D-Glycero-D-manno-heptose 1,7-bisphosphate + H+ | cytosol | - | hldE | -
D-glycero-D-manno-heptose 1,7-bisphosphate phosphatase | D-Glycero-D-manno-heptose 1,7-bisphosphate + H2O -> D-Glycero-D-manno-heptose 1-phosphate + Phosphate | cytosol | - | gmhB | -
D-glycero-D-manno-hepose 1-phosphate adenyltransferase | ATP + D-Glycero-D-manno-heptose 1-phosphate + H+ -> ADP-D-glycero-D-manno-heptose + Diphosphate | cytosol | 2.7.7.70 | hldE | -
ADP-D-glycero-D-manno-heptose epimerase | ADP-D-glycero-D-manno-heptose -> ADP-L-glycero-D-manno-heptose | cytosol | 5.1.3.20 | hldD | -
Heptosyltransferase IV (LPS core synthesis) | ADP-L-glycero-D-manno-heptose + Glucosyl-glucosyl-galactosyl-glucosyl-inner core oligosaccharide lipid A -> ADP + Core oligosaccharide lipid A + H+ | cytosol | 2.4.1.56 | waaU | -
Core oligosaccharide lipid A transport via ABC system (periplasm) | ATP [cytosol] + Core oligosaccharide lipid A [cytosol] + H2O [cytosol] -> ADP [cytosol] + Core oligosaccharide lipid A [periplasm] + H+ [cytosol] + Phosphate [cytosol] | several | - | msbA | -
O16 anitgen (x4) ligase (periplasm) | Core oligosaccharide lipid A + (O16 antigen)x4 undecaprenyl diphosphate -> H+ + (O16 antigen)x4 core oligosaccharide lipid A + Undecaprenyl diphosphate | periplasm | - | waaL | -
O16 antigen (x4) core oligosaccharide lipid A transport via ABC system (periplasm to extracellular) | ATP [cytosol] + H2O [cytosol] + (O16 antigen)x4 core oligosaccharide lipid A [periplasm] -> ADP [cytosol] + H+ [cytosol] + (O16 antigen)x4 core oligosaccharide lipid A [extracellular space] + Phosphate [cytosol] | several | - | lptG and lptF and lptC and lptB and lptA and lptD and lptE | -
Lipid A core kinase (periplasm) | Core oligosaccharide lipid A + Undecaprenyl diphosphate -> Core oligosaccharide lipid A diphosphate + Undecaprenyl phosphate | periplasm | - | lpxT | -
Core oligosaccharide lipid A diphosphate transport via ABC system (periplasm to extracellular) | ATP [cytosol] + Core oligosaccharide lipid A diphosphate [periplasm] + H2O [cytosol] -> ADP [cytosol] + Core oligosaccharide lipid A diphosphate [extracellular space] + H+ [cytosol] + Phosphate [cytosol] | several | - | lptG and lptF and lptC and lptB and lptA and lptD and lptE | -
Undecaprenyl phosphate transport (cytoplasm to periplasm) | Undecaprenyl phosphate [periplasm] -> Undecaprenyl phosphate [cytosol] | several | - | - | -
Undecaprenyl phosphate-L-Ara4FN transferase | Undecaprenyl phosphate + Uridine 5''-diphospho-{beta}-4-deoxy-4-formamido-L-arabinose -> Undecaprenyl phosphate-4-amino-4-formyl-L-arabinose + UDP | cytosol | - | arnC | -
Undecaprenyl phosphate-L-Ara4FN formylase | H2O + Undecaprenyl phosphate-4-amino-4-formyl-L-arabinose -> Formate + Undecaprenyl phosphate-4-amino-4-deoxy-L-arabinose | cytosol | - | arnD | -
Transport (cytoplasm to periplasm) | Undecaprenyl phosphate-4-amino-4-deoxy-L-arabinose [cytosol] -> Undecaprenyl phosphate-4-amino-4-deoxy-L-arabinose [periplasm] | several | - | arnF and arnE | -
4-amino-4-deoxy-L-arabinotransferase (LPS lipid A modification, periplasmic face of membrane)) | Core oligosaccharide lipid A + Undecaprenyl phosphate-4-amino-4-deoxy-L-arabinose -> 4-Amino-4-deoxy-L-arabinose modified core oligosaccharide lipid A + Undecaprenyl phosphate | periplasm | - | arnT | -
Arabinose modified core oligosaccharide lipid A transport via ABC system (periplasm to extracellular) | 4-Amino-4-deoxy-L-arabinose modified core oligosaccharide lipid A [periplasm] + ATP [cytosol] + H2O [cytosol] -> 4-Amino-4-deoxy-L-arabinose modified core oligosaccharide lipid A [extracellular space] + ADP [cytosol] + H+ [cytosol] + Phosphate [cytosol] | several | - | lptG and lptF and lptC and lptB and lptA and lptD and lptE | -
Enterobacterial common antigen (x4) O-antigen ligase (periplasm) | Core oligosaccharide lipid A + (enterobacterial common antigen)x4 undecaprenyl-diphosphate -> (enterobacterial common antigen)x4 core oligosaccharide lipid A + H+ + Undecaprenyl diphosphate | periplasm | - | waaL | -
Enterobacterial common antigen (x4) core oligosaccharide lipid A transport via ABC system (periplasm to extracellular) | ATP [cytosol] + (enterobacterial common antigen)x4 core oligosaccharide lipid A [periplasm] + H2O [cytosol] -> ADP [cytosol] + (enterobacterial common antigen)x4 core oligosaccharide lipid A [extracellular space] + H+ [cytosol] + Phosphate [cytosol] | several | - | lptG and lptF and lptC and lptB and lptA and lptD and lptE | -
Core oligosaccharide lipid A transport via ABC system (periplasm to extracellular) | ATP [cytosol] + Core oligosaccharide lipid A [periplasm] + H2O [cytosol] -> ADP [cytosol] + Core oligosaccharide lipid A [extracellular space] + H+ [cytosol] + Phosphate [cytosol] | several | - | lptE and lptA and lptG and lptB and lptC and lptD and lptF | -
Core oligosaccharide lipid A:hexadecanoate transferase (n-C16:0) (extracellular membrane) | Core oligosaccharide lipid A + H+ + Hexadecanoate (n-C16:0) -> H2O + Hepta-acylated core oligosaccharide lipid A (E. coli) | extracellular space | - | pagP | -
Heptosyltransferase I (LPS core synthesis) | ADP-L-glycero-D-manno-heptose + KDO(2)-lipid (A) -> ADP + H+ + Heptosyl-kdo2-lipidA | cytosol | 2.4 | waaC | -
Heptosyltransferase II (LPS core synthesis) | ADP-L-glycero-D-manno-heptose + Heptosyl-kdo2-lipidA -> ADP + H+ + Heptosyl-heptosyl-kdo2-lipidA | cytosol | 2 | waaF | -
LPS heptose kinase I (LPS core synthesis) | ATP + Heptosyl-heptosyl-kdo2-lipidA -> ADP + H+ + Phospho-heptosyl-heptosyl-kdo2-lipidA | cytosol | - | waaP | -
Heptosyltransferase III (LPS core synthesis) | ADP-L-glycero-D-manno-heptose + Phospho-heptosyl-heptosyl-kdo2-lipidA -> ADP + H+ + Heptosyl-phospho-heptosyl-heptosyl-kdo2-lipidA | cytosol | - | waaQ | -
LPS heptose kinase II (LPS core synthesis) | ATP + Heptosyl-phospho-heptosyl-heptosyl-kdo2-lipidA -> ADP + H+ + Phospho-heptosyl-phospho-heptosyl-heptosyl-kdo2-lipidA | cytosol | - | waaY | -
3-deoxy-D-manno-octulosonic acid transferase III (LPS core biosynthesis) | CMP-3-deoxy-D-manno-octulosonate + Phospho-heptosyl-phospho-heptosyl-heptosyl-kdo2-lipidA -> CMP + H+ + Kdo-phospho-heptosyl-phospho-heptosyl-heptosyl-kdo2-lipidA | cytosol | - | waaZ | -
Rhamnosyltransferase I (LPS core biosynthesis) | DTDP-L-rhamnose + Kdo-phospho-heptosyl-phospho-heptosyl-heptosyl-kdo2-lipidA -> DTDP + H+ + Inner core oligosaccharide lipid A (E coli) | cytosol | - | waaS | -
Glucosyltransferase I (LPS core synthesis) | Inner core oligosaccharide lipid A (E coli) + UDPglucose -> Glucosyl-inner core oligosaccharide lipid A + H+ + UDP | cytosol | - | waaG | -
Galactosyltransferase I (LPS core synthesis) | Glucosyl-inner core oligosaccharide lipid A + UDPglucose -> Galactosyl-glucosyl-inner core oligosaccharide lipid A + H+ + UDP | cytosol | - | waaB | -
Glucosyltransferase II (LPS core synthesis) | Galactosyl-glucosyl-inner core oligosaccharide lipid A + UDPglucose -> Glucosyl-galactosyl-glucosyl-inner core oligosaccharide lipid A + H+ + UDP | cytosol | - | waaO | -
Glucosyltransferase III (LPS core synthesis) | Glucosyl-galactosyl-glucosyl-inner core oligosaccharide lipid A + UDPglucose -> Glucosyl-glucosyl-galactosyl-glucosyl-inner core oligosaccharide lipid A + H+ + UDP | cytosol | - | waaR | -
3-deoxy -D-manno-octulosonic -acid 8-phosphate synthase | D-Arabinose 5-phosphate + H2O + Phosphoenolpyruvate -> 3-Deoxy-D-manno-octulosonate 8-phosphate + Phosphate | cytosol | 2.5.1.55 | kdsA | -
3-deoxy-manno-octulosonate-8-phosphatase | H2O + 3-Deoxy-D-manno-octulosonate 8-phosphate -> 3-Deoxy-D-manno-2-octulosonate + Phosphate | cytosol | 3.1.3.45 | kdsC | -
3-deoxy-manno-octulosonate cytidylyltransferase | CTP + 3-Deoxy-D-manno-2-octulosonate -> CMP-3-deoxy-D-manno-octulosonate + Diphosphate | cytosol | 2.7.7.38 | kdsB | -
3-deoxy-D-manno-octulosonic acid transferase | CMP-3-deoxy-D-manno-octulosonate + 2,3,2'3'-Tetrakis(beta-hydroxymyristoyl)-D-glucosaminyl-1,6-beta-D-glucosamine 1,4'-bisphosphate -> CMP + H+ + KDO-lipid IV(A) | cytosol | 2.4.99.12 | waaA | -
3-deoxy-D-manno-octulosonic acid transferase | CMP-3-deoxy-D-manno-octulosonate + KDO-lipid IV(A) -> CMP + H+ + KDO(2)-lipid IV(A) | cytosol | 2.4.99.13 | waaA | -
Endotoxin Synthesis (lauroyl transferase) | Dodecanoyl-ACP (n-C12:0ACP) + KDO(2)-lipid IV(A) -> Acyl carrier protein + KDO(2)-lipid IV(A) with laurate | cytosol | 2.3.1.241 | lpxL | -
UDP-N-acetylglucosamine acyltransferase | (R)-3-Hydroxytetradecanoyl-[acyl-carrier protein] + UDP-N-acetyl-D-glucosamine <-> Acyl carrier protein + UDP-3-O-(3-hydroxytetradecanoyl)-N-acetylglucosamine | cytosol | 2.3.1.129 | acpP and lpxA | -
UDP-3-O-acetylglucosamine deacetylase | H2O + UDP-3-O-(3-hydroxytetradecanoyl)-N-acetylglucosamine -> Acetate + UDP-3-O-(3-hydroxytetradecanoyl)-D-glucosamine | cytosol | 3.5.1.108 | lpxC | -
UDP-3-O-(3-hydroxymyristoyl)glucosamine acyltransferase | (R)-3-Hydroxytetradecanoyl-[acyl-carrier protein] + UDP-3-O-(3-hydroxytetradecanoyl)-D-glucosamine -> Acyl carrier protein + H+ + UDP-2,3-bis(3-hydroxytetradecanoyl)glucosamine | cytosol | 2.3.1.191 | lpxD | -
UDP-sugar hydrolase | H2O + UDP-2,3-bis(3-hydroxytetradecanoyl)glucosamine -> 2 H+ + 2,3-Bis(3-hydroxytetradecanoyl)-beta-D-glucosaminyl 1-phosphate + UMP | cytosol | 3.6.1.54 | lpxH | -
Lipid A disaccaride synthase | 2,3-Bis(3-hydroxytetradecanoyl)-beta-D-glucosaminyl 1-phosphate + UDP-2,3-bis(3-hydroxytetradecanoyl)glucosamine -> H+ + Lipid A Disaccharide + UDP | cytosol | 2.4.1.182 | lpxB | -
Tetraacyldisaccharide 4'kinase | ATP + Lipid A Disaccharide -> ADP + H+ + 2,3,2'3'-Tetrakis(beta-hydroxymyristoyl)-D-glucosaminyl-1,6-beta-D-glucosamine 1,4'-bisphosphate | cytosol | 2.7.1.130 | lpxK | -
Endotoxin Synthesis (myristoyl transferase) | KDO(2)-lipid IV(A) with laurate + Myristoyl-ACP (n-C14:0ACP) -> Acyl carrier protein + KDO(2)-lipid (A) | cytosol | 2.3.1.243 | lpxM | -
Lipid A transport via ABC system (periplasm) | ATP [cytosol] + H2O [cytosol] + KDO(2)-lipid (A) [cytosol] -> ADP [cytosol] + H+ [cytosol] + KDO(2)-lipid (A) [periplasm] + Phosphate [cytosol] | several | - | msbA | -
Phosphoethanolamine transferase (c-C16:1) | KDO(2)-lipid (A) + Phosphatidylethanolamine (dihexadec-9enoyl, n-C16:1) -> 1,2-Diacyl-sn-glycerol (dihexadec-9-enoyl, n-C16:1) + Phosphoethanolamine KDO(2)-lipid (A) | periplasm | - | eptB | -
Phosphoethanolamine lipid A transport via ABC system (periplasm to extracellular) | ATP [cytosol] + Phosphoethanolamine KDO(2)-lipid (A) [periplasm] + H2O [cytosol] -> ADP [cytosol] + Phosphoethanolamine KDO(2)-lipid (A) [extracellular space] + H+ [cytosol] + Phosphate [cytosol] | several | - | lptG and lptF and lptC and lptB and lptA and lptD and lptE | -
Lipid A transport via ABC system (periplasm to extracellular) | ATP [cytosol] + H2O [cytosol] + KDO(2)-lipid (A) [periplasm] -> ADP [cytosol] + H+ [cytosol] + KDO(2)-lipid (A) [extracellular space] + Phosphate [cytosol] | several | - | lptG and lptF and lptC and lptB and lptA and lptD and lptE | -
Lipid A:hexadecanoate transferase (n-C16:0) (extracellular membrane) | H+ + Hexadecanoate (n-C16:0) + KDO(2)-lipid (A) -> H2O + Hepta-acylated KDO(2)-lipid (A) | extracellular space | - | pagP | -
Phosphoethanolamine transferase (c-C16:1) | KDO(2)-lipid (A) + Phosphatidylethanolamine (dioctadec-11-enoyl, n-C18:1) -> 1,2-Diacyl-sn-glycerol (dioctadec-11-enoyl, n-C18:1) + Phosphoethanolamine KDO(2)-lipid (A) | periplasm | - | eptB | -
Endotoxin Synthesis (palmitoleoyl ACP) | Cis-hexadec-9-enoyl-[acyl-carrier protein] (n-C16:1) + KDO(2)-lipid IV(A) -> Acyl carrier protein + KDO(2)-lipid IV(A) with palmitoleoyl | cytosol | - | lpxP | -
Endotoxin Synthesis (myristoyl transferase) | KDO(2)-lipid IV(A) with palmitoleoyl + Myristoyl-ACP (n-C14:0ACP) -> Acyl carrier protein + Cold adapted KDO(2)-lipid (A) | cytosol | - | lpxM | -
Lipid (cold) A transport via ABC system (periplasm) | ATP [cytosol] + H2O [cytosol] + Cold adapted KDO(2)-lipid (A) [cytosol] -> ADP [cytosol] + H+ [cytosol] + Cold adapted KDO(2)-lipid (A) [periplasm] + Phosphate [cytosol] | several | - | msbA | -
Cold lipid A transport via ABC system (periplasm to extracellular) | ATP [cytosol] + H2O [cytosol] + Cold adapted KDO(2)-lipid (A) [periplasm] -> ADP [cytosol] + H+ [cytosol] + Cold adapted KDO(2)-lipid (A) [extracellular space] + Phosphate [cytosol] | several | - | lptG and lptF and lptC and lptB and lptA and lptD and lptE | -
Enterobacterial common antigen transferase (flippase, cytoplasm to periplasm) | Undecaprenyl-diphospho N-acetylglucosamine-N-acetylmannosaminuronate-N-acetamido-4,6-dideoxy-D-galactose [cytosol] -> Undecaprenyl-diphospho N-acetylglucosamine-N-acetylmannosaminuronate-N-acetamido-4,6-dideoxy-D-galactose [periplasm] | several | - | wzxE | -
Enterobacterial common antigen polymerase (periplasm) | 2 Undecaprenyl-diphospho N-acetylglucosamine-N-acetylmannosaminuronate-N-acetamido-4,6-dideoxy-D-galactose -> (enterobacterial common antigen)x2 undecaprenyl-diphosphate + H+ + Undecaprenyl diphosphate | periplasm | - | wzzE and wzyE | -
Enterobacterial common antigen polymerase (periplasm) | (enterobacterial common antigen)x2 undecaprenyl-diphosphate + Undecaprenyl-diphospho N-acetylglucosamine-N-acetylmannosaminuronate-N-acetamido-4,6-dideoxy-D-galactose -> (enterobacterial common antigen)x3 undecaprenyl-diphosphate + H+ + Undecaprenyl diphosphate | periplasm | - | wzzE and wzyE | -
Enterobacterial common antigen polymerase (periplasm) | (enterobacterial common antigen)x3 undecaprenyl-diphosphate + Undecaprenyl-diphospho N-acetylglucosamine-N-acetylmannosaminuronate-N-acetamido-4,6-dideoxy-D-galactose -> (enterobacterial common antigen)x4 undecaprenyl-diphosphate + H+ + Undecaprenyl diphosphate | periplasm | - | wzzE and wzyE | -
Rhamanosyl-N-acetylglucosamyl-undecaprenyl diphosphate O-acetyltransferase (LPS O16 antigen biosynthesis) | Acetyl-CoA + Rhamanosyl-N-acetylglucosamyl-undecaprenyl diphosphate -> O-acetyl-rhamanosyl-N-acetylglucosamyl-undecaprenyl diphosphate + Coenzyme A | cytosol | - | wbbJ | -
Glucosyltransferase I (LPS O16 antigen biosynthesis) | O-acetyl-rhamanosyl-N-acetylglucosamyl-undecaprenyl diphosphate + UDPglucose -> Glucosyl-O-acetyl-rhamanosyl-N-acetylglucosamyl-undecaprenyl diphosphate + H+ + UDP | cytosol | - | wbbK | -
Galactofuranosyltransferase (LPS O16 antigen biosynthesis) | Glucosyl-O-acetyl-rhamanosyl-N-acetylglucosamyl-undecaprenyl diphosphate + UDP-D-galacto-1,4-furanose -> Galactofuranosyl-glucosyl-O-acetyl-rhamanosyl-N-acetylglucosamyl-undecaprenyl diphosphate + H+ + UDP | cytosol | - | wbbI | -
Glucosyltransferase II (LPS O16 antigen biosynthesis) | Galactofuranosyl-glucosyl-O-acetyl-rhamanosyl-N-acetylglucosamyl-undecaprenyl diphosphate + UDPglucose -> H+ + O16 antigen undecaprenyl diphosphate + UDP | cytosol | - | - | -
O16 antigen (flippase, cytoplasm to periplasm) | O16 antigen undecaprenyl diphosphate [cytosol] -> O16 antigen undecaprenyl diphosphate [periplasm] | several | - | wzxB | -
O16 antigen polymerase (periplasm) | (O16 antigen)x2 undecaprenyl diphosphate + O16 antigen undecaprenyl diphosphate -> H+ + (O16 antigen)x3 undecaprenyl diphosphate + Undecaprenyl diphosphate | periplasm | - | wzzB and wbbH | -
O16 antigen polymerase (periplasm) | (O16 antigen)x3 undecaprenyl diphosphate + O16 antigen undecaprenyl diphosphate -> H+ + (O16 antigen)x4 undecaprenyl diphosphate + Undecaprenyl diphosphate | periplasm | - | wzzB and wbbH | -
O16 antigen polymerase (periplasm) | 2 O16 antigen undecaprenyl diphosphate -> H+ + (O16 antigen)x2 undecaprenyl diphosphate + Undecaprenyl diphosphate | periplasm | - | wzzB and wbbH | -
UDP-glucuronate C-4'' decarboxylase | Nicotinamide adenine dinucleotide + UDP-D-glucuronate -> CO2 + Nicotinamide adenine dinucleotide - reduced + UDP-4-keto-pyranose | cytosol | 1.1.1.305 | arnA | -
UDP-4''-ketopentose:UDP-4-amino-4-deoxy-L-arabinose aminotransferase | L-Glutamate + UDP-4-keto-pyranose <-> 2-Oxoglutarate + Uridine 5''-diphospho-{beta}-4-deoxy-4-amino-L-arabinose | cytosol | 2.6.1.87 | arnB | -
UDP-L-Ara4N formyltransferase | 10-Formyltetrahydrofolate + Uridine 5''-diphospho-{beta}-4-deoxy-4-amino-L-arabinose -> H+ + 5,6,7,8-Tetrahydrofolate + Uridine 5''-diphospho-{beta}-4-deoxy-4-formamido-L-arabinose | cytosol | 2.1.2.13 | arnA | -
KDO(2)-lipid IV A transport via ABC system (periplasm to extracellular) | ATP [cytosol] + H2O [cytosol] + KDO(2)-lipid IV(A) [periplasm] -> ADP [cytosol] + H+ [cytosol] + KDO(2)-lipid IV(A) [extracellular space] + Phosphate [cytosol] | several | - | lptG and lptF and lptC and lptB and lptA and lptD and lptE | -
3-hydroxybenzoyl-CoA thioesterase | 3-hydroxybenzoyl-CoA + H2O -> 3-Hydroxybenzoate + Coenzyme A | cytosol | - | entH | -

Genes: waaA, lpxH, lpxB, lpxK, kdsB, lpxL, lpxM, lpxP, gmhB, gmhA, hldD, hldE, kdsA, kdsC, lpxD, lpxC, acpP, lpxA, wbbK, wzzB, wbbH, waaL, pagP, waaG, msbA, wzzE, wzyE, waaR, waaU, arnT, wzxE, wbbJ, wbbI, wzxB, arnA, arnB, arnC, arnD, arnF, arnE, waaC, waaF, waaZ, waaS, waaB, waaO, waaP, waaQ, waaY, eptB, lptG, lptF, lptC, lptB, lptA, lptD, lptE, lpxT, entH

Subsystem: Lipopolysaccharide Biosynthesis / Recycling